terpenoid backbone biosynthesis, MEP/DOXP pathway in an organism or community that the file does not name
Subsystem of Model Exported from COBRA Toolbox (emilpaulitz/PCM), a genome-scale metabolic model of an organism or community that the file does not name. It holds 8 reactions and 4 genes.

1. dimethylallyltranstransferase_d0, EC 2.5.1.1
   [PR0101] Isopentenyl_diphosphate + Dimethylallyl_diphosphate → Diphosphate, Pyrophosphate + Geranyl_diphosphate  (chloroplast)

2. 2-C-methyl-D-erythritol_4-phosphate_cytidylyltransferase (reversible), EC 2.7.7.60
   Diphosphate, Pyrophosphate + 4-Cytidine_5-diphospho-2-C-methyl-D-erythritol → H+, proton + 2-C-Methyl-D-erythritol_4-phosphate + Cytidine triphosphate  (chloroplast)
   Genes: ATAre_2_2G11420

3. 1-deoxy-D-xylulose-5-phosphate_isomeroreductase (reversible), EC 1.1.1.267
   NADPH + H+, proton + 1-Deoxy-D-xylulose_5-phosphate → NADP+ + 2-C-Methyl-D-erythritol_4-phosphate  (chloroplast)
   Genes: ATAre_2_5G60870

4. 1-deoxy-D-xylulose-5-phosphate_isomeroreductase, EC 1.1.1.267
   NADP+ + 2-C-Methyl-D-erythritol_4-phosphate → NADPH + H+, proton + 1-Deoxy-D-xylulose_5-phosphate  (chloroplast)
   Genes: ATAre_2_5G60870

5. 1-deoxy-D-xylulose-5-phosphate_synthase, EC 2.2.1.7
   Pyruvate + H+, proton + Glyceraldehyde 3-phosphate → 1-Deoxy-D-xylulose_5-phosphate + CO2, carbon dioxide  (chloroplast)
   Genes: ATAre_2_4G22950

6. (E)-4-hydroxy-3-methylbut-2-enyl-diphosphate synthase, EC 1.17.7.1
   H+, proton + 2 Reduced ferredoxin + 2-C-Methyl-D-erythritol 2 4-cyclodiphosphate → H2O, water + 2 Oxidized ferredoxin + [PR0101] 1-Hydroxy-2-methyl-2-butenyl_4-diphosphate  (chloroplast)

7. 2-C-methyl-D-erythritol 4-phosphate cytidylyltransferase, EC 2.7.7.60
   H+, proton + 2-C-Methyl-D-erythritol_4-phosphate + Cytidine triphosphate → Diphosphate, Pyrophosphate + 4-Cytidine_5-diphospho-2-C-methyl-D-erythritol  (chloroplast)
   Genes: ATAre_2_2G11420

8. CDP-ME_kinase, EC 2.7.1.148
   Adenosine 5-triphosphate + 4-Cytidine_5-diphospho-2-C-methyl-D-erythritol → Adenosine 5-diphosphate + H+, proton + 2-Phospho-4-cytidine_5-diphospho-2-C-methyl-D-erythritol  (chloroplast)
   Genes: ATAre_2_2G26130

Genes: ATAre_2_2G26130, ATAre_2_5G60870, ATAre_2_4G22950, ATAre_2_2G11420